1196159.3 (emmamglass/PATHGENN): Valine, leucine and isoleucine degradation
Organism: Listeria monocytogenes serotype 4b str. 81-0558
14 reactions and 11 genes.
The model file names no subsystems; reactions are grouped by the subsystem or pathway that their identifiers have in BiGG, VMH, KEGG or MetaCyc, so a group may be only a fragment of its pathway.
Gene identifiers with a prefix, such as dex:HWD60_13890, appear to be sequence matches in KEGG and can belong to other species.

1. (S)-3-Hydroxyisobutyryl-CoA hydro-lyase (rxn02949_c), EC 4.2.1.17
   Methacrylyl-CoA + H2O <-> (S)-3-Hydroxyisobutyryl-CoA  (cytosol)
   Genes: dex:HWD60_13890

2. Enoyl-Coa Hydratase, 3-Hydroxyisovaleryl-Coa Forming (rxn35541_c), EC 4.2.1.17
   Dimethylacryloyl-CoA + H2O <-> 3-Hydroxyisovaleryl-CoA  (cytosol)
   Genes: dex:HWD60_13890

3. Unsaturated Acyl-Coa Hydratase (rxn37861_c), EC 4.2.1.17
   2-methyl-3-hydroxy-butyryl-CoA <-> Tiglyl-CoA + H2O  (cytosol)
   Genes: dex:HWD60_13890

4. (R)-Methylmalonyl-Coa Coa-Carbonylmutase (rxn20202_c), EC 5.4.99.2
   L-methylmalonyl-CoA <-> Succinyl-CoA  (cytosol)
   Genes: lis:LIL_20263

5. 3-Hydroxy-2-methylpropanoate:NAD+ oxidoreductase (rxn35544_c), EC 1.1.1.31, 1.1.1.35
   (2R)-3-hydroxy-2-methylpropanoate + NAD <-> (2S)-2-methyl-3-oxopropanoate + NADH + H+  (cytosol)
   Genes: rhj:HZY79_16025 or agg:C1N71_08175 or lmf:LMOf2365_1026

6. Methylmalonate-Semialdehyde Dehydrogenase (Acylating) (rxn35548_c), EC 1.2.1.27
   NAD + CoA + (2S)-2-methyl-3-oxopropanoate <-> NADH + CO2 + Propionyl-CoA  (cytosol)
   Genes: lmf:LMOf2365_0395

7. Valine Transaminase (rxn38055_c), EC 2.6.1.42, 2.6.1.6
   2-Oxoglutarate + L-Valine <-> L-Glutamate + 3-Methyl-2-oxobutanoate  (cytosol)
   Genes: lmf:LMOf2365_0999

8. Isoleucine Transaminase (rxn38053_c), EC 2.6.1.42
   L-Isoleucine + 2-Oxoglutarate <-> L-Glutamate + 3MOP  (cytosol)
   Genes: lmf:LMOf2365_0999

9. BRANCHED-CHAINAMINOTRANSFERLEU-RXN (rxn38054_c), EC 2.6.1.42, 2.6.1.6, 2.6.1.67
   L-Leucine + 2-Oxoglutarate <-> L-Glutamate + 4MOP  (cytosol)
   Genes: lmf:LMOf2365_0999

10. 3-methyl-2-oxobutanoate dehydrogenase, 4-Methyl-2-oxopentanoate transforming (rxn35554_c), EC 1.2.4.4
   4MOP + TPP + H+ <-> 3-Methyl-1-hydroxybutyl-TPP + CO2  (cytosol)
   Genes: lmf:LMOf2365_1389 or lmf:LMOf2365_1390 or sta:STHERM_c19760

11. 3-methyl-2-oxobutanoate dehydrogenase, 3-Methyl-2-oxopentanoate transforming (rxn35553_c), EC 1.2.4.4
   TPP + H+ + 3MOP <-> 2-Methyl-1-hydroxybutyl-TPP + CO2  (cytosol)
   Genes: lmf:LMOf2365_1389 or lmf:LMOf2365_1390 or sta:STHERM_c19760

12. 3-methyl-2-oxobutanoate dehydrogenase (rxn35549_c), EC 1.2.4.4
   TPP + H+ + 3-Methyl-2-oxobutanoate <-> CO2 + 2-Methyl-1-hydroxypropyl-TPP  (cytosol)
   Genes: lmf:LMOf2365_1389 or lmf:LMOf2365_1390 or sta:STHERM_c19760

13. 3-methyl-2-oxobutanoate dehydrogenase, 2-Methyl-1-hydroxypropyl-ThPP transforming (rxn35551_c), EC 1.2.4.4
   2-Methyl-1-hydroxypropyl-TPP + Lipoamide <-> TPP + S-(2-Methylpropionyl)-dihydrolipoamide  (cytosol)
   Genes: lmf:LMOf2365_1389 or lmf:LMOf2365_1390 or sta:STHERM_c19760

14. Dihydrolipoyllysine-Residue (2-Methylpropanoyl)Transferase, Isobutyryl-Coa Forming (rxn35538_c), EC 2.3.1.168
   CoA + S-(2-Methylpropionyl)-dihydrolipoamide <-> Isobutyryl-CoA + Dihydrolipoamide  (cytosol)
   Genes: lmf:LMOf2365_1391

Genes: dex:HWD60_13890, lis:LIL_20263, lmf:LMOf2365_1389, lmf:LMOf2365_1390, sta:STHERM_c19760, rhj:HZY79_16025, agg:C1N71_08175, lmf:LMOf2365_1026, lmf:LMOf2365_1391, lmf:LMOf2365_0999, lmf:LMOf2365_0395